AGORA 1.03 Prevotella copri CB7, DSM 18205: Nucleotide salvage pathway
Organism: Prevotella copri CB7, DSM 18205
4 reactions and 6 genes.

reaction | equation | compartment | EC | gene rule | PMID
Adenine Phosphoribosyltransferase | Adenine + 5-Phospho-alpha-D-ribose 1-diphosphate => AMP + Diphosphate | cytosol | 2.4.2.7, 2.4.2.8 | 537011.5.peg.4976 or 537011.5.peg.901 | -
Guanine Phosphoribosyltransferase | Guanine + 5-Phospho-alpha-D-ribose 1-diphosphate => GMP + Diphosphate | cytosol | 2.4.2.22, 2.4.2.7, 2.4.2.8 | 537011.5.peg.1706 or 537011.5.peg.4856 | -
Hypoxanthine Phosphoribosyltransferase (Hypoxanthine) | Hypoxanthine + 5-Phospho-alpha-D-ribose 1-diphosphate => IMP + Diphosphate | cytosol | 2.4.2.8 | 537011.5.peg.1706 or 537011.5.peg.4856 | -
uracil phosphoribosyltransferase | 5-Phospho-alpha-D-ribose 1-diphosphate + uracil => Diphosphate + UMP | cytosol | 2.4.2.9 | 537011.5.peg.1950 or 537011.5.peg.4289 | -